A KEGG organism pathway
Organism: Vibrio cholerae O1 El Tor MS6 (Prokaryotes > Bacteria > other Gammaproteobacteria > Vibrio) (part 7 of 8)
Derived from the reference map by orthology, which does not show that the pathway is active here.

Further reactions:
1-(5'-Phosphoribosyl)-5-amino-4-imidazolecarboxamide <=> 5-Amino-4-imidazolecarboxyamide. 1-(5'-Phosphoribosyl)-5-amino-4-imidazolecarboxamide + Diphosphate <=> 5-Amino-4-imidazolecarboxyamide + 5-Phospho-alpha-D-ribose 1-diphosphate (R04378, EC 2.4.2.7). Catalysed by adenine phosphoribosyltransferase: MS6_0845.
IMP <=> Inosine. ATP + Inosine <=> ADP + IMP (R01131, EC 2.7.1.73). Catalysed by inosine kinase: MS6_0919, MS6_A0844.
Hypoxanthine <=> Deoxyinosine. Deoxyinosine + Orthophosphate <=> Hypoxanthine + 2-Deoxy-D-ribose 1-phosphate (R02748, EC 2.4.2.1). Catalysed by purine-nucleoside phosphorylase: MS6_2081, MS6_A0040.
IMP <=> Hypoxanthine. IMP + Diphosphate <=> Hypoxanthine + 5-Phospho-alpha-D-ribose 1-diphosphate (R01132, EC 2.4.2.8). Catalysed by hypoxanthine phosphoribosyltransferase: MS6_0406.
IMP <=> GMP. IMP + Ammonia + NADP+ <=> GMP + NADPH + H+ (R01134, EC 1.7.1.7). Catalysed by GMP reductase: MS6_A0177.
Dimethylallyl diphosphate <=> tRNA containing 6-isopentenyladenosine. Dimethylallyl diphosphate + tRNA adenine <=> Diphosphate + tRNA containing 6-isopentenyladenosine (R01122, EC 2.5.1.75). Catalysed by tRNA dimethylallyltransferase: MS6_0203.
3-Methyl-2-oxobutanoic acid <=> L-Valine. L-Valine + Pyruvate <=> 3-Methyl-2-oxobutanoic acid + L-Alanine (R01215, EC 2.6.1.66). Catalysed by valine--pyruvate aminotransferase: MS6_2597; alanine-synthesizing transaminase: MS6_1734.
2-Oxobutanoate <=> Propanoyl-CoA. 2-Oxobutanoate + CoA <=> Propanoyl-CoA + Formate (R06987, EC 2.3.1.54). Catalysed by formate C-acetyltransferase: MS6_1629.
D-Fructose <=> D-Fructose 6-phosphate. ATP + D-Fructose <=> ADP + D-Fructose 6-phosphate (R00760, EC 2.7.1.4). Catalysed by fructokinase: MS6_0134, MS6_A0706.
D-Fructose 1-phosphate <=> Glycerone phosphate. D-Fructose 1-phosphate <=> Glycerone phosphate + D-Glyceraldehyde (R02568, EC 4.1.2.13). Catalysed by fructose-bisphosphate aldolase, class II: MS6_0331.
D-Fructose 1-phosphate <=> D-Fructose 1,6-bisphosphate. ATP + D-Fructose 1-phosphate <=> ADP + D-Fructose 1,6-bisphosphate (R13203, EC 2.7.1.56). Catalysed by 1-phosphofructokinase: MS6_A0569.
D-Fructose <=> D-Fructose 1-phosphate. Protein N(pi)-phospho-L-histidine + D-Fructose <=> Protein histidine + D-Fructose 1-phosphate (R03232, EC 2.7.1.202). Catalysed by fructose PTS system EIIA component: MS6_1587; fructose PTS system EIIB component: MS6_1590; fructose PTS system EIIBC or EIIC component: MS6_A0568.
alpha-D-Glucose <=> beta-D-Glucose (R01602, EC 5.1.3.3). Catalysed by aldose 1-epimerase: MS6_1376.
alpha-D-Glucose 6-phosphate <=> alpha-D-Glucose. Protein N(pi)-phospho-L-histidine + D-Glucose <=> Protein histidine + alpha-D-Glucose 6-phosphate (R02738, EC 2.7.1.199). Catalysed by sugar PTS system EIIA component: MS6_0759; glucose PTS system EIICB or EIICBA component: MS6_1770.
CTP <=> CMP. CTP + H2O <=> CMP + Diphosphate (R00515, EC 3.6.1.9, 3.6.1.-). Catalysed by nucleoside triphosphate diphosphatase: MS6_2181; nucleoside triphosphate pyrophosphatase: MS6_0272.
CMP <=> Cytosine. CMP + H2O <=> Cytosine + D-Ribose 5-phosphate (R00510, EC 3.2.2.10). Catalysed by pyrimidine/purine-5'-nucleotide nucleosidase: MS6_0699.
CMP <=> Cytidine. CMP + H2O <=> Cytidine + Orthophosphate (R00511, EC 3.1.3.5, 3.1.3.-). Catalysed by 5'-nucleotidase: MS6_A0595; 5'/3'-nucleotidase: MS6_0357; pyrimidine 5'-nucleotidase: MS6_A0657; 5'-nucleotidase / UDP-sugar diphosphatase: MS6_1924.
Cytidine <=> Uridine. Cytidine + H2O <=> Uridine + Ammonia (R01878, EC 3.5.4.5). Catalysed by cytidine deaminase: MS6_1014.
Cytidine <=> Cytosine. Cytidine + Orthophosphate <=> Cytosine + alpha-D-Ribose 1-phosphate (R02296, EC 2.4.2.2). Catalysed by purine/pyrimidine-nucleoside phosphorylase: MS6_A1003.
CMP <=> Cytidine. ATP + Cytidine <=> ADP + CMP (R00513, EC 2.7.1.48). Catalysed by uridine kinase: MS6_0829.
CMP <=> Cytidine. UTP + Cytidine <=> UDP + CMP (R00516). Catalysed by uridine kinase: MS6_0829.
CMP <=> Cytidine. GTP + Cytidine <=> GDP + CMP (R00517, EC 2.7.1.48). Catalysed by uridine kinase: MS6_0829.
CMP <=> Cytidine. dATP + Cytidine <=> dADP + CMP (R01548). Catalysed by uridine kinase: MS6_0829.
CMP <=> Cytidine. dGTP + Cytidine <=> dGDP + CMP (R02091). Catalysed by uridine kinase: MS6_0829.
CMP <=> Cytidine. dCTP + Cytidine <=> dCDP + CMP (R02371). Catalysed by uridine kinase: MS6_0829.
CMP <=> Cytidine. dUTP + Cytidine <=> dUDP + CMP (R02372). Catalysed by uridine kinase: MS6_0829.
CDP <=> CMP. ATP + CMP <=> ADP + CDP (R00512, EC 2.7.4.25). Catalysed by CMP/dCMP kinase: MS6_1678.
dUDP <=> dUMP. ATP + dUMP <=> ADP + dUDP (R02098, EC 2.7.4.9). Catalysed by dTMP kinase: MS6_1773.
dUMP <=> dCMP. dCMP + H2O <=> dUMP + Ammonia (R01663, EC 3.5.4.12). Catalysed by dCMP deaminase: MS6_A0881.
dUTP <=> UTP. UTP + Formate <=> dUTP + CO2 + H2O (R11635, EC 1.1.98.6). Catalysed by ribonucleoside-triphosphate reductase (formate): MS6_A0563.
CTP <=> dCTP. CTP + Formate <=> dCTP + CO2 + H2O (R11636, EC 1.1.98.6). Catalysed by ribonucleoside-triphosphate reductase (formate): MS6_A0563.
Glutaconyl-1-CoA <=> Crotonoyl-CoA. Glutaconyl-1-CoA <=> Crotonoyl-CoA + CO2 (R03028, EC 1.3.8.6, 7.2.4.5). Catalysed by carboxybiotin decarboxylase: MS6_0376, MS6_0602.
L-Serine <=> D-Serine (R00589, EC 5.1.1.10). Catalysed by amino-acid racemase: MS6_1092.
D-Serine <=> Pyruvate. D-Serine <=> Pyruvate + Ammonia (R00221, EC 4.3.1.18). Catalysed by D-serine dehydratase: MS6_A0916.
L-Serine <=> Dehydroalanine. L-Serine <=> Dehydroalanine + H2O (R00590, EC 4.3.1.17). Catalysed by L-serine dehydratase: MS6_1080, MS6_A0714.
L-Serine <=> 5,10-Methylenetetrahydromethanopterin. L-Serine + 5,6,7,8-Tetrahydromethanopterin <=> 5,10-Methylenetetrahydromethanopterin + Glycine + H2O (R09099, EC 2.1.2.1). Catalysed by glycine hydroxymethyltransferase: MS6_0738, MS6_A0258.
Chitin <=> N-Acetyl-D-glucosamine. Chitin + H2O <=> N-Acetyl-D-glucosamine + Chitin (R01206, EC 3.2.1.14). Catalysed by chitinase: MS6_1711, MS6_A0017.
Chitin <=> Chitobiose. Chitin + H2O <=> Chitobiose + Chitin (R02334, EC 3.2.1.14). Catalysed by chitinase: MS6_1711, MS6_A0017.
Chitobiose <=> N-Acetyl-D-glucosamine. Chitobiose + H2O <=> 2 N-Acetyl-D-glucosamine (R00022, EC 3.2.1.52). Catalysed by beta-N-acetylhexosaminidase: MS6_0512; hexosaminidase: MS6_0431, MS6_1965.
Chitobiose <=> N-Acetyl-alpha-D-glucosamine 1-phosphate. Chitobiose + Orthophosphate <=> N-Acetyl-D-glucosamine + N-Acetyl-alpha-D-glucosamine 1-phosphate (R09942, EC 2.4.1.280). Catalysed by N,N'-diacetylchitobiose phosphorylase: MS6_0430.
Uroporphyrinogen I <=> Coproporphyrinogen I. Uroporphyrinogen I <=> Coproporphyrinogen I + 4 CO2 (R04972, EC 4.1.1.37). Catalysed by uroporphyrinogen decarboxylase: MS6_0189.
Hydroxyproline <=> L-1-Pyrroline-3-hydroxy-5-carboxylate. Hydroxyproline + NAD+ <=> L-1-Pyrroline-3-hydroxy-5-carboxylate + NADH + H+ (R03291, EC 1.5.1.2). Catalysed by pyrroline-5-carboxylate reductase: MS6_0312.
Hydroxyproline <=> L-1-Pyrroline-3-hydroxy-5-carboxylate. Hydroxyproline + NADP+ <=> L-1-Pyrroline-3-hydroxy-5-carboxylate + NADPH + H+ (R03293, EC 1.5.1.2). Catalysed by pyrroline-5-carboxylate reductase: MS6_0312.
alpha-D-Ribose 1-phosphate <=> D-Ribose 5-phosphate (R01057, EC 5.4.2.2, 5.4.2.7). Catalysed by phosphoglucomutase: MS6_1855; phosphopentomutase: MS6_2082.
UMP <=> UTP. UTP + H2O <=> UMP + Diphosphate (R00662, EC 3.6.1.9, 3.6.1.-). Catalysed by nucleoside triphosphate diphosphatase: MS6_2181; nucleoside triphosphate pyrophosphatase: MS6_0272; UTP pyrophosphatase: MS6_1397.
UMP <=> Uridine. UMP + H2O <=> Uridine + Orthophosphate (R00963, EC 3.1.3.5, 3.1.3.-). Catalysed by 5'-nucleotidase: MS6_A0595; 5'/3'-nucleotidase: MS6_0357; pyrimidine 5'-nucleotidase: MS6_A0657; 5'-nucleotidase / UDP-sugar diphosphatase: MS6_1924.
UMP <=> Uracil. UMP + Diphosphate <=> Uracil + 5-Phospho-alpha-D-ribose 1-diphosphate (R00966, EC 2.4.2.9). Catalysed by uracil phosphoribosyltransferase: MS6_1973.
UMP <=> Uridine. UTP + Uridine <=> UDP + UMP (R00967). Catalysed by uridine kinase: MS6_0829.
UMP <=> Uridine. GTP + Uridine <=> GDP + UMP (R00968, EC 2.7.1.48). Catalysed by uridine kinase: MS6_0829.
UMP <=> Uridine. ITP + Uridine <=> IDP + UMP (R00970). Catalysed by uridine kinase: MS6_0829.
UMP <=> Uridine. dGTP + Uridine <=> dGDP + UMP (R01880). Catalysed by uridine kinase: MS6_0829.
UMP <=> Uridine. dTTP + Uridine <=> dTDP + UMP (R02097). Catalysed by uridine kinase: MS6_0829.
UMP <=> Uridine. dCTP + Uridine <=> dCDP + UMP (R02327). Catalysed by uridine kinase: MS6_0829.
UMP <=> Uridine. dUTP + Uridine <=> dUDP + UMP (R02332). Catalysed by uridine kinase: MS6_0829.
UMP <=> Uracil. UMP + H2O <=> Uracil + D-Ribose 5-phosphate (R12955, EC 3.2.2.10). Catalysed by pyrimidine/purine-5'-nucleotide nucleosidase: MS6_0699.
Riboflavin <=> FMN. FMN + H2O <=> Riboflavin + Orthophosphate (R00548, EC 3.1.3.102). Catalysed by FMN hydrolase / 5-amino-6-(5-phospho-D-ribitylamino)uracil phosphatase: MS6_2494.
Thiamin diphosphate <=> Thiamin monophosphate. Thiamin diphosphate + H2O <=> Thiamin monophosphate + Orthophosphate (R00615, EC 3.6.1.-). Catalysed by ribosome biogenesis GTPase / thiamine phosphate phosphatase: MS6_0197.
Thiamin diphosphate <=> Thiamin triphosphate. Thiamin diphosphate + ADP <=> Thiamin triphosphate + AMP (R11319, EC 2.7.4.3). Catalysed by adenylate kinase: MS6_0780.
Inositol 1-phosphate <=> myo-Inositol. Inositol 1-phosphate + H2O <=> myo-Inositol + Orthophosphate (R01185, EC 3.1.3.25). Catalysed by myo-inositol-1(or 4)-monophosphatase: MS6_0557.
Menaquinone <=> Menaquinol. Menaquinone + H+ + NADH <=> Menaquinol + NAD+ (R02964, EC 1.6.5.2). Catalysed by NAD(P)H dehydrogenase (quinone): MS6_1919.
2-Polyprenyl-6-methoxyphenol <=> 2-Polyprenyl-6-methoxy-1,4-benzoquinone. 2-Polyprenyl-6-methoxyphenol + Oxygen <=> 2-Polyprenyl-6-methoxy-1,4-benzoquinone + H2O (R08773, EC 1.14.13.-). Catalysed by 2-octaprenyl-6-methoxyphenol hydroxylase: MS6_2206.
2-Polyprenyl-6-methoxy-1,4-benzoquinone <=> 2-Polyprenyl-3-methyl-6-methoxy-1,4-benzoquinone. 2-Polyprenyl-6-methoxy-1,4-benzoquinone + S-Adenosyl-L-methionine <=> 2-Polyprenyl-3-methyl-6-methoxy-1,4-benzoquinone + S-Adenosyl-L-homocysteine (R08774). Catalysed by demethylmenaquinone methyltransferase / 2-methoxy-6-polyprenyl-1,4-benzoquinol methylase: MS6_2536.
2-Polyprenyl-3-methyl-6-methoxy-1,4-benzoquinone <=> 2-Polyprenyl-3-methyl-5-hydroxy-6-methoxy-1,4-benzoquinone. 2-Polyprenyl-3-methyl-6-methoxy-1,4-benzoquinone + Reduced acceptor + Oxygen <=> 2-Polyprenyl-3-methyl-5-hydroxy-6-methoxy-1,4-benzoquinone + Acceptor + H2O (R08775, EC 1.14.13.-). Catalysed by 3-demethoxyubiquinol 3-hydroxylase: MS6_0758.
Links Ubiquinol and Ubiquinone. 2 Ubiquinol + Oxygen + 4 H+ <=> 2 Ubiquinone + 2 H2O + 4 H+ (R11325, EC 7.1.1.7). Catalysed by cytochrome bd ubiquinol oxidase subunit I: MS6_1354, MS6_1607, MS6_A0913; cytochrome bd ubiquinol oxidase subunit II: MS6_1353, MS6_1606, MS6_A0914.
L-Aspartate 4-semialdehyde <=> Carboxynorspermidine. 1,3-Diaminopropane + L-Aspartate 4-semialdehyde + NADPH + H+ <=> Carboxynorspermidine + H2O + NADP+ (R09080, EC 1.5.1.43). Catalysed by carboxynorspermidine synthase: MS6_1406.
Carboxynorspermidine <=> Norspermidine. Carboxynorspermidine <=> Norspermidine + CO2 (R09082, EC 4.1.1.96). Catalysed by carboxynorspermidine decarboxylase: MS6_1405.
meso-2,6-Diaminoheptanedioate <=> UDP-N-acetylmuramoyl-L-alanyl-gamma-D-glutamyl-meso-2,6-diaminopimelate. ATP + UDP-N-acetylmuramoyl-L-alanyl-D-glutamate + meso-2,6-Diaminoheptanedioate <=> ADP + Orthophosphate + UDP-N-acetylmuramoyl-L-alanyl-gamma-D-glutamyl-meso-2,6-diaminopimelate (R02788, EC 6.3.2.13). Catalysed by UDP-N-acetylmuramoyl-L-alanyl-D-glutamate--2,6-diaminopimelate ligase: MS6_2138.
UDP-N-acetylmuramoyl-L-alanyl-gamma-D-glutamyl-meso-2,6-diaminopimelate <=> UDP-N-acetylmuramoyl-L-alanyl-D-glutamyl-6-carboxy-L-lysyl-D-alanyl-D-alanine. ATP + UDP-N-acetylmuramoyl-L-alanyl-gamma-D-glutamyl-meso-2,6-diaminopimelate + D-Alanyl-D-alanine <=> ADP + Orthophosphate + UDP-N-acetylmuramoyl-L-alanyl-D-glutamyl-6-carboxy-L-lysyl-D-alanyl-D-alanine (R04617, EC 6.3.2.10). Catalysed by UDP-N-acetylmuramoyl-tripeptide--D-alanyl-D-alanine ligase: MS6_2137.
UDP-N-acetylmuramoyl-L-alanyl-D-glutamyl-6-carboxy-L-lysyl-D-alanyl-D-alanine <=> Undecaprenyl-diphospho-N-acetylmuramoyl-L-alanyl-D-glutamyl-meso-2,6-diaminopimeloyl-D-alanyl-D-alanine. UDP-N-acetylmuramoyl-L-alanyl-D-glutamyl-6-carboxy-L-lysyl-D-alanyl-D-alanine + di-trans,poly-cis-Undecaprenyl phosphate <=> UMP + Undecaprenyl-diphospho-N-acetylmuramoyl-L-alanyl-D-glutamyl-meso-2,6-diaminopimeloyl-D-alanyl-D-alanine (R05630, EC 2.7.8.13). Catalysed by phospho-N-acetylmuramoyl-pentapeptide-transferase: MS6_2136.
Undecaprenyl-diphospho-N-acetylmuramoyl-L-alanyl-D-glutamyl-meso-2,6-diaminopimeloyl-D-alanyl-D-alanine <=> Undecaprenyl-diphospho-N-acetylmuramoyl-(N-acetylglucosamine)-L-alanyl-D-glutamyl-meso-2,6-diaminopimeloyl-D-alanyl-D-alanine. Undecaprenyl-diphospho-N-acetylmuramoyl-L-alanyl-D-glutamyl-meso-2,6-diaminopimeloyl-D-alanyl-D-alanine + UDP-N-acetyl-alpha-D-glucosamine <=> Undecaprenyl-diphospho-N-acetylmuramoyl-(N-acetylglucosamine)-L-alanyl-D-glutamyl-meso-2,6-diaminopimeloyl-D-alanyl-D-alanine + UDP (R05032, EC 2.4.1.227). Catalysed by UDP-N-acetylglucosamine--N-acetylmuramyl-(pentapeptide) pyrophosphoryl-undecaprenol N-acetylglucosamine transferase: MS6_2133.
UDP-glucose <=> D-Glucose 1-phosphate. UDP-glucose + H2O <=> UMP + D-Glucose 1-phosphate (R00287, EC 3.6.1.9). Catalysed by nucleoside triphosphate diphosphatase: MS6_2181.
Sucrose <=> D-Glucose + D-Fructose. Sucrose + H2O <=> D-Fructose + D-Glucose (R00801, EC 3.2.1.26). Catalysed by beta-fructofuranosidase: MS6_A0705.
alpha,alpha'-Trehalose 6-phosphate <=> D-Glucose. H2O + alpha,alpha'-Trehalose 6-phosphate <=> D-Glucose + D-Glucose 6-phosphate (R00837, EC 3.2.1.93). Catalysed by trehalose-6-phosphate hydrolase: MS6_0711.
O-Succinyl-L-homoserine <=> 2-Oxobutanoate. O-Succinyl-L-homoserine + H2O <=> 2-Oxobutanoate + Succinate + Ammonia (R00999, EC 2.5.1.48). Catalysed by cystathionine gamma-synthase: MS6_2400.
O-Succinyl-L-homoserine <=> L-Homocysteine. O-Succinyl-L-homoserine + Hydrogen sulfide <=> L-Homocysteine + Succinate (R01288, EC 2.5.1.48). Catalysed by cystathionine gamma-synthase: MS6_2400.
3-Hydroxyanthranilate <=> Cinnavalininate. 2 3-Hydroxyanthranilate + 4 Oxygen <=> Cinnavalininate + 2 Superoxide + 2 Hydrogen peroxide + 2 H+ (R02670, EC 1.11.1.21, 1.11.1.6). Catalysed by catalase: MS6_1368; catalase-peroxidase: MS6_1345.
Nicotinate D-ribonucleotide <=> Nicotinate. Nicotinate D-ribonucleotide + Diphosphate + ADP + Orthophosphate <=> Nicotinate + 5-Phospho-alpha-D-ribose 1-diphosphate + ATP + H2O + H+ (R01724, EC 6.3.4.21). Catalysed by nicotinate phosphoribosyltransferase: MS6_A0081.
Nicotinate <=> Nicotinamide. Nicotinamide + H2O <=> Nicotinate + Ammonia (R01268, EC 3.5.1.19). Catalysed by nicotinamidase/pyrazinamidase: MS6_A0758.
Nicotinate D-ribonucleotide <=> Deamino-NAD+. Deamino-NAD+ + H2O <=> AMP + Nicotinate D-ribonucleotide (R03004, EC 3.6.1.22, 3.6.1.9). Catalysed by NAD+ diphosphatase: MS6_0188; nucleoside triphosphate diphosphatase: MS6_2181.
Nicotinate D-ribonucleotide <=> Nicotinate D-ribonucleoside. Nicotinate D-ribonucleotide + H2O <=> Nicotinate D-ribonucleoside + Orthophosphate (R03346, EC 3.1.3.5). Catalysed by 5'-nucleotidase: MS6_A0595; 5'/3'-nucleotidase: MS6_0357; 5'-nucleotidase / UDP-sugar diphosphatase: MS6_1924.
Nicotinate D-ribonucleoside <=> Nicotinate. Nicotinate D-ribonucleoside + Orthophosphate <=> Nicotinate + alpha-D-Ribose 1-phosphate + H+ (R02295, EC 2.4.2.1). Catalysed by purine-nucleoside phosphorylase: MS6_2081, MS6_A0040.
NAD+ <=> NADP+. ATP + NAD+ <=> ADP + NADP+ (R00104, EC 2.7.1.23). Catalysed by NAD+ kinase: MS6_0658.
NAD+ <=> NADP+. NADPH + NAD+ <=> NADP+ + NADH (R00112, EC 1.6.1.1). Catalysed by NAD(P) transhydrogenase: MS6_2474.
NAD+ <=> Nicotinamide. NAD+ + Histone N6-acetyl-L-lysine + H2O <=> Nicotinamide + Histone-L-lysine + O-Acetyl-ADP-ribose + H+ (R10633, EC 2.3.1.286). Catalysed by NAD-dependent protein deacetylase/lipoamidase: MS6_1294.
NAD+ <=> Nicotinamide. NAD+ + Protein N6-acetyl-L-lysine + H2O <=> Nicotinamide + Protein lysine + O-Acetyl-ADP-ribose + H+ (R10634, EC 2.3.1.286). Catalysed by NAD-dependent protein deacetylase/lipoamidase: MS6_1294.
NAD+ <=> NADP+. NADPH + NAD+ + H+ <=> NADP+ + NADH + H+ (R13176, EC 7.1.1.1). Catalysed by proton-translocating NAD(P)+ transhydrogenase subunit alpha: MS6_A0612; proton-translocating NAD(P)+ transhydrogenase subunit beta: MS6_A0613.
dGDP <=> dGTP. dGTP + Pyruvate <=> dGDP + Phosphoenolpyruvate (R01858, EC 2.7.1.40). Catalysed by pyruvate kinase: MS6_0337, MS6_1765, MS6_A0754.
dGDP <=> dGMP. ATP + dGMP <=> ADP + dGDP (R02090, EC 2.7.4.8). Catalysed by guanylate kinase: MS6_2423.
dCDP <=> dCMP. ATP + dCMP <=> ADP + dCDP (R01665, EC 2.7.4.25). Catalysed by CMP/dCMP kinase: MS6_1678.
L-Alanine <=> Pyruvate. L-Alanine + NAD+ + H2O <=> Pyruvate + Ammonia + NADH + H+ (R00396, EC 1.4.1.1). Catalysed by alanine dehydrogenase: MS6_1667.
L-Alanine <=> D-Alanine (R00401, EC 5.1.1.1). Catalysed by alanine racemase: MS6_0228.
Formate <=> CO2. Formate + NAD+ <=> H+ + CO2 + NADH (R00519, EC 1.17.1.9). Catalysed by formate dehydrogenase major subunit: MS6_1298; formate dehydrogenase iron-sulfur subunit: MS6_1297; formate dehydrogenase subunit gamma: MS6_1296.
L-Citrulline <=> L-Arginine. L-Arginine + H2O <=> L-Citrulline + Ammonia (R00552, EC 3.5.3.6). Catalysed by arginine deiminase: MS6_0277.
L-Arginine <=> D-Arginine (R00567, EC 5.1.1.10). Catalysed by amino-acid racemase: MS6_1092.
Indole <=> L-Tryptophan. L-Tryptophan + H2O <=> Indole + Pyruvate + Ammonia (R00673, EC 4.1.99.1). Catalysed by tryptophanase: MS6_A0141.
Indole <=> L-Tryptophan. L-Serine + Indole <=> L-Tryptophan + H2O (R00674, EC 4.2.1.20). Catalysed by tryptophan synthase alpha chain: MS6_0959; tryptophan synthase beta chain: MS6_0960.
Pyridoxal phosphate <=> Pyridoxamine phosphate. Pyridoxamine phosphate + H2O + Oxygen <=> Pyridoxal phosphate + Ammonia + Hydrogen peroxide (R00277, EC 1.4.3.5). Catalysed by pyridoxamine 5'-phosphate oxidase: MS6_A1109.
D-Gluconic acid <=> 6-Phospho-D-gluconate. ATP + D-Gluconic acid <=> ADP + 6-Phospho-D-gluconate (R01737, EC 2.7.1.12). Catalysed by gluconokinase: MS6_0151.
O-Phospho-L-serine <=> L-Cysteine. O-Phospho-L-serine + Hydrogen sulfide <=> L-Cysteine + Orthophosphate (R07274, EC 2.5.1.47). Catalysed by cysteine synthase: MS6_0762, MS6_0853.
Thymine <=> Thymidine. Thymidine + Orthophosphate <=> Thymine + 2-Deoxy-D-ribose 1-phosphate (R01570, EC 2.4.2.2, 2.4.2.4). Catalysed by thymidine phosphorylase: MS6_2083; purine/pyrimidine-nucleoside phosphorylase: MS6_A1003.
Thymidine <=> dTMP. ATP + Thymidine <=> ADP + dTMP (R01567, EC 2.7.1.21). Catalysed by thymidine kinase: MS6_0957.
dTTP <=> dTMP. dTTP + H2O <=> dTMP + Diphosphate (R11323, EC 3.6.1.9, 3.6.1.-). Catalysed by nucleoside triphosphate diphosphatase: MS6_2181; nucleoside triphosphate pyrophosphatase: MS6_0272.
dTMP <=> Thymine. dTMP + H2O <=> Thymine + 2-Deoxy-D-ribose 1-phosphate (R12956, EC 3.2.2.10). Catalysed by pyrimidine/purine-5'-nucleotide nucleosidase: MS6_0699.
Thymidine <=> dTMP. dTMP + H2O <=> Thymidine + Orthophosphate (R01569, EC 3.1.3.5, 3.1.3.89, 3.1.3.-). Catalysed by 5'-nucleotidase: MS6_A0595; 5'/3'-nucleotidase: MS6_0357; 5'-deoxynucleotidase: MS6_1735; pyrimidine 5'-nucleotidase: MS6_A0657; 5'-nucleotidase / UDP-sugar diphosphatase: MS6_1924.
7,8-Diaminononanoate <=> 8-Amino-7-(carboxyamino)nonanoate. 7,8-Diaminononanoate + CO2 <=> 8-Amino-7-(carboxyamino)nonanoate (R12933, EC 6.3.3.3). Catalysed by dethiobiotin synthetase: MS6_0905.
3-Hydroxypimeloyl-CoA <=> 3-Oxopimeloyl-CoA. 3-Hydroxypimeloyl-CoA + NAD+ <=> 3-Oxopimeloyl-CoA + NADH + H+ (R05305, EC 1.1.1.35). Catalysed by 3-hydroxyacyl-CoA dehydrogenase / enoyl-CoA hydratase / 3-hydroxybutyryl-CoA epimerase: MS6_0839; 3-hydroxyacyl-CoA dehydrogenase / enoyl-CoA hydratase / 3-hydroxybutyryl-CoA epimerase / enoyl-CoA isomerase: MS6_0027.
3-Oxopimeloyl-CoA <=> Glutaryl-CoA. 3-Oxopimeloyl-CoA + CoA <=> Glutaryl-CoA + Acetyl-CoA (R05586, EC 2.3.1.16). Catalysed by acetyl-CoA acyltransferase: MS6_0026, MS6_0838.
Biotin <=> Biotinyl-5'-AMP. ATP + Biotin <=> Diphosphate + Biotinyl-5'-AMP (R01074, EC 6.3.4.15). Catalysed by BirA family transcriptional regulator, biotin operon repressor / biotin---[acetyl-CoA-carboxylase] ligase: MS6_0176.
Biotinyl-5'-AMP <=> Holo-[carboxylase]. Biotinyl-5'-AMP + Apo-[carboxylase] <=> AMP + Holo-[carboxylase] (R05145, EC 6.3.4.15). Catalysed by BirA family transcriptional regulator, biotin operon repressor / biotin---[acetyl-CoA-carboxylase] ligase: MS6_0176.
HCO3- <=> CO2. HCO3- + H+ <=> CO2 + H2O (R10092, EC 4.2.1.1). Catalysed by carbonic anhydrase: MS6_0407; carbonic anhydrase: MS6_A0253.
Starch <=> Dextrin. Starch <=> Dextrin + Maltose (R02112, EC 3.2.1.1). Catalysed by alpha-amylase: MS6_A0229, MS6_A0898.
Maltodextrin <=> Maltose. Maltodextrin + H2O <=> Maltose (R11262, EC 3.2.1.1). Catalysed by alpha-amylase: MS6_A0229, MS6_A0898.
Maltose <=> D-Glucose. Amylose + n D-Glucose <=> n Maltose (R05196, EC 2.4.1.25). Catalysed by 4-alpha-glucanotransferase: MS6_A0005.
Tetrahydrobiopterin <=> 4a-Hydroxytetrahydrobiopterin. L-Phenylalanine + Tetrahydrobiopterin + Oxygen <=> L-Tyrosine + 4a-Hydroxytetrahydrobiopterin (R07211, EC 1.14.16.1). Catalysed by phenylalanine-4-hydroxylase: MS6_A0869.
4a-Hydroxytetrahydrobiopterin <=> Dihydrobiopterin. 4a-Hydroxytetrahydrobiopterin <=> Dihydrobiopterin + H2O (R04734, EC 4.2.1.96). Catalysed by 4a-hydroxytetrahydrobiopterin dehydratase: MS6_A0868.
Tetrahydrobiopterin <=> 7,8-Dihydrobiopterin. Tetrahydrobiopterin + NADP+ <=> 7,8-Dihydrobiopterin + NADPH + H+ (R11765, EC 1.5.1.3). Catalysed by dihydrofolate reductase: MS6_0293.
O-Acetyl-L-serine <=> S-Sulfo-L-cysteine. O-Acetyl-L-serine + Thiosulfate <=> S-Sulfo-L-cysteine + Acetate (R03132, EC 2.5.1.144). Catalysed by S-sulfo-L-cysteine synthase (O-acetyl-L-serine-dependent): MS6_0362.
N-Acetylneuraminate <=> N-Acetyl-D-mannosamine. N-Acetylneuraminate <=> N-Acetyl-D-mannosamine + Pyruvate (R01811, EC 4.1.3.3). Catalysed by N-acetylneuraminate lyase: MS6_1549.
Galactosylceramide <=> GM4. Galactosylceramide + N-Acetylneuraminate <=> GM4 + H2O (R04018, EC 3.2.1.18). Catalysed by sialidase: MS6_1556.
Reduced FMN <=> FMN. Reduced FMN + NADP+ <=> FMN + NADPH + H+ (R05706, EC 1.5.1.38). Catalysed by FMN reductase (NADPH): MS6_0532.
Reduced FMN <=> Prenylated FMNH2. Dimethylallyl phosphate + Reduced FMN <=> Prenylated FMNH2 + Orthophosphate (R11225, EC 2.5.1.129). Catalysed by flavin prenyltransferase: MS6_2265.
Trimethylamine <=> Trimethylamine N-oxide. Trimethylamine + 2 Ferricytochrome c + H2O <=> Trimethylamine N-oxide + 2 Ferrocytochrome c + 2 H+ (R02560, EC 1.7.2.3). Catalysed by trimethylamine-N-oxide reductase (cytochrome c): MS6_1471; trimethylamine-N-oxide reductase (cytochrome c): MS6_1709.
Molybdoenzyme molybdenum cofactor <=> Guanylyl molybdenum cofactor. Molybdoenzyme molybdenum cofactor + GTP <=> Guanylyl molybdenum cofactor + Diphosphate (R11581, EC 2.7.7.77). Catalysed by molybdenum cofactor guanylyltransferase: MS6_1311.
5-Oxoproline <=> L-Glutamate. ATP + 5-Oxoproline + 2 H2O <=> ADP + Orthophosphate + L-Glutamate (R00251, EC 3.5.2.9). Catalysed by 5-oxoprolinase (ATP-hydrolysing) subunit A: MS6_A0820; 5-oxoprolinase (ATP-hydrolysing) subunit C: MS6_A0822.
Propanoate <=> Propanoyl-CoA. ATP + Propanoate + CoA <=> AMP + Diphosphate + Propanoyl-CoA (R00925, EC 6.2.1.1, 6.2.1.17). Catalysed by acetyl-CoA synthetase: MS6_0160; propionyl-CoA synthetase: MS6_1118.
Propanoate <=> Propanoyl phosphate. ATP + Propanoate <=> ADP + Propanoyl phosphate (R01353, EC 2.7.2.1). Catalysed by acetate kinase: MS6_0889, MS6_A0214.
D-Tagatose 6-phosphate <=> D-Tagatose 1,6-bisphosphate. D-Tagatose 6-phosphate + ATP <=> D-Tagatose 1,6-bisphosphate + ADP (R03236, EC 2.7.1.11). Catalysed by 6-phosphofructokinase 1: MS6_2405.
D-Tagatose 6-phosphate <=> D-Tagatose 1,6-bisphosphate. CTP + D-Tagatose 6-phosphate <=> CDP + D-Tagatose 1,6-bisphosphate (R03237, EC 2.7.1.11). Catalysed by 6-phosphofructokinase 1: MS6_2405.
D-Tagatose 6-phosphate <=> D-Tagatose 1,6-bisphosphate. UTP + D-Tagatose 6-phosphate <=> UDP + D-Tagatose 1,6-bisphosphate (R03238, EC 2.7.1.11). Catalysed by 6-phosphofructokinase 1: MS6_2405.
D-Tagatose 6-phosphate <=> D-Tagatose 1,6-bisphosphate. ITP + D-Tagatose 6-phosphate <=> IDP + D-Tagatose 1,6-bisphosphate (R03239, EC 2.7.1.11). Catalysed by 6-phosphofructokinase 1: MS6_2405.
myo-Inositol 4-phosphate <=> myo-Inositol. myo-Inositol 4-phosphate + H2O <=> myo-Inositol + Orthophosphate (R01186, EC 3.1.3.25). Catalysed by myo-inositol-1(or 4)-monophosphatase: MS6_0557.
Putrescine <=> N-Acetylputrescine. Acetyl-CoA + Putrescine <=> CoA + N-Acetylputrescine (R01154, EC 2.3.1.57). Catalysed by diamine N-acetyltransferase: MS6_A0984.
Putrescine <=> Carboxyspermidine. Putrescine + L-Aspartate 4-semialdehyde + NADPH + H+ <=> Carboxyspermidine + H2O + NADP+ (R09079, EC 1.5.1.43). Catalysed by carboxynorspermidine synthase: MS6_1406.
Carboxyspermidine <=> Spermidine. Carboxyspermidine <=> Spermidine + CO2 (R09081, EC 4.1.1.96). Catalysed by carboxynorspermidine decarboxylase: MS6_1405.
3,4-Dihydroxymandelaldehyde <=> 3,4-Dihydroxyphenylethyleneglycol. 3,4-Dihydroxyphenylethyleneglycol + NAD+ <=> 3,4-Dihydroxymandelaldehyde + NADH + H+ (R04880, EC 1.1.1.1). Catalysed by acetaldehyde dehydrogenase / alcohol dehydrogenase: MS6_1795.
L-Glutamate 5-semialdehyde <=> L-Glutamate. L-Glutamate 5-semialdehyde + NAD+ + H2O <=> L-Glutamate + NADH + H+ (R00245, EC 1.2.1.88). Catalysed by RHH-type transcriptional regulator, proline utilization regulon repressor / proline dehydrogenase / delta 1-pyrroline-5-carboxylate dehydrogenase: MS6_A1103.
3'-Phosphoadenylyl sulfate <=> Adenylyl sulfate. 3'-Phosphoadenylyl sulfate + H2O <=> Adenylyl sulfate + Orthophosphate (R00508, EC 3.1.3.7). Catalysed by 3'(2'), 5'-bisphosphate nucleotidase: MS6_2438.
Lactose <=> alpha-D-Glucose + D-Galactose. Lactose + H2O <=> alpha-D-Glucose + D-Galactose (R01678, EC 3.2.1.23). Catalysed by beta-galactosidase: MS6_2072.
Raffinose <=> Sucrose. Raffinose + H2O <=> D-Galactose + Sucrose (R01103, EC 3.2.1.22). Catalysed by alpha-galactosidase: MS6_1470.
Raffinose <=> Melibiose. Raffinose + H2O <=> Melibiose + D-Fructose (R02410, EC 3.2.1.26). Catalysed by beta-fructofuranosidase: MS6_A0705.
Melibiose <=> D-Glucose. Melibiose + H2O <=> D-Galactose + D-Glucose (R01101, EC 3.2.1.22). Catalysed by alpha-galactosidase: MS6_1470.
Stachyose <=> D-Gal alpha 1->6D-Gal alpha 1->6D-Glucose. Stachyose + H2O <=> D-Gal alpha 1->6D-Gal alpha 1->6D-Glucose + D-Fructose (R03635, EC 3.2.1.26). Catalysed by beta-fructofuranosidase: MS6_A0705.
D-Gal alpha 1->6D-Gal alpha 1->6D-Glucose <=> D-Galactose. D-Gal alpha 1->6D-Gal alpha 1->6D-Glucose + H2O <=> D-Galactose + Melibiose (R05549, EC 3.2.1.22). Catalysed by alpha-galactosidase: MS6_1470.
Raffinose <=> Stachyose. Stachyose + H2O <=> Raffinose + D-Galactose (R03634, EC 3.2.1.22). Catalysed by alpha-galactosidase: MS6_1470.
sn-Glycerol 3-phosphate <=> Glycerone phosphate. sn-Glycerol 3-phosphate + NAD+ <=> Glycerone phosphate + NADH + H+ (R00842, EC 1.1.1.94). Catalysed by glycerol-3-phosphate dehydrogenase (NAD(P)+): MS6_2369.
sn-Glycerol 3-phosphate <=> Glycerone phosphate. sn-Glycerol 3-phosphate + NADP+ <=> Glycerone phosphate + NADPH + H+ (R00844, EC 1.1.1.94). Catalysed by glycerol-3-phosphate dehydrogenase (NAD(P)+): MS6_2369.
sn-Glycerol 3-phosphate <=> Glycerol. ATP + Glycerol <=> ADP + sn-Glycerol 3-phosphate (R00847, EC 2.7.1.30). Catalysed by glycerol kinase: MS6_A0791.
sn-Glycerol 3-phosphate <=> Glycerone phosphate. sn-Glycerol 3-phosphate + FAD <=> Glycerone phosphate + FADH2 (R00848, EC 1.1.5.3). Catalysed by glycerol-3-phosphate dehydrogenase: MS6_A0707, MS6_A0794; glycerol-3-phosphate dehydrogenase subunit B: MS6_A0795; glycerol-3-phosphate dehydrogenase subunit C: MS6_A0796.

This pathway is Metabolic pathways - Vibrio cholerae O1 El Tor MS6.
KEGG pathway vcs01100
